Cardiolipin Biosynthesis CL(13:0/14:0/24:0/25:0) (SMP0666354)

Organism: Rattus norvegicus
Category: Metabolite Pathway / Metabolic
Propagated by homology from SMP0225666

Summary:
Cardiolipin (CL) is an important component of the inner mitochondrial membrane where it constitutes about 20% of the total lipid composition. It is essential for the optimal function of numerous enzymes that are involved in mitochondrial energy metabolism (Wikipedia). Cardiolipin biosynthesis occurs mainly in the mitochondria, but there also exists an alternative synthesis route for CDP-diacylglycerol that takes place in the endoplasmic reticulum. This second route may supplement this pathway. All membrane-localized enzymes are coloured dark green in the image. First, dihydroxyacetone phosphate (or glycerone phosphate) from glycolysis is used by the cytosolic enzyme glycerol-3-phosphate dehydrogenase [NAD(+)] to synthesize sn-glycerol 3-phosphate. Second, the mitochondrial outer membrane enzyme glycerol-3-phosphate acyltransferase esterifies an acyl-group to the sn-1 position of sn-glycerol 3-phosphate to form 1-acyl-sn-glycerol 3-phosphate (lysophosphatidic acid or LPA). Third, the enzyme 1-acyl-sn-glycerol-3-phosphate acyltransferase converts LPA into phosphatidic acid (PA or 1,2-diacyl-sn-glycerol 3-phosphate) by esterifying an acyl-group to the sn-2 position of the glycerol backbone. PA is then transferred to the inner mitochondrial membrane to continue cardiolipin synthesis. Fourth, magnesium-dependent phosphatidate cytidylyltransferase catalyzes the conversion of PA into CDP-diacylglycerol. Fifth, CDP-diacylglycerol--glycerol-3-phosphate 3-phosphatidyltransferase synthesizes phosphatidylglycerophosphate (PGP). Sixth, phosphatidylglycerophosphatase and protein-tyrosine phosphatase dephosphorylates PGP to form phosphatidylglycerol (PG). Last, cardiolipin synthase catalyzes the synthesis of cardiolipin by transferring a phosphatidyl group from a second CDP-diacylglycerol to PG. It requires a divalent metal cation cofactor.

References:
PMID 15057822, PMID 22673903, PMID 15489334, PMID 15632090